EC_HMR (SysBioChalmers/EnzymeConstrained_humanModels): Steroid metabolism
Organism: Homo sapiens
3 reactions.
The model file names no subsystems; reactions are grouped by the subsystem or pathway that their identifiers have in BiGG, VMH, KEGG or MetaCyc, so a group may be only a fragment of its pathway.

1. HMR_1926
   cholesterol-STAR => cholesterol + STAR  (mitochondria)

2. Transferred to 1.3.1.30 And 1.3.1.22 (HMR_2002)
   5alpha-pregnane-3,20-dione + NADP+ => H+ + NADPH + progesterone  (cytosol)

3. (reversible) (HMR_2002_REV)
   H+ + NADPH + progesterone => 5alpha-pregnane-3,20-dione + NADP+  (cytosol)